One subsystem of 2_gapfilling_blastp (AuReMe/MeneVal), a genome-scale metabolic model of an organism or community that the file does not name: 5 reactions and 8 genes.

1. Long-chain-fatty-acid--CoA ligase
   stearate + CoA + ATP → stearoyl-CoA + AMP + diphosphate  (cytosol)
   Genes: (c2209) or (c3109)

2. 3-oxo-stearoyl-[acyl-carrier protein] synthase
   a palmitoyl-[acp] + a malonyl-[acp] + H+ → a 3-oxooctadecanoyl-[acp] + CO2 + a soluble [acyl-carrier protein]  (cytosol)
   Genes: (c2869) or (c1360) or (c1365)

3. 3-oxo-stearoyl-[acyl-carrier protein] reductase
   a 3-oxooctadecanoyl-[acp] + NADPH + H+ → a (3R)-3-hydroxyoctadecanoyl-[acp] + NADP+  (cytosol)
   Genes: c1187

4. 3-hydroxydecanoyl-[acyl-carrier-protein] dehydratase
   a (3R)-3-hydroxyoctadecanoyl-[acp] → a (2E)-octadec-2-enoyl-[acp] + H2O  (cytosol)
   Genes: c1090

5. trans-octadec-2-enoyl-[acyl-carrier-protein] reductase
   a (2E)-octadec-2-enoyl-[acp] + NADH + H+ → a stearoyl-[acp] + NAD+  (cytosol)
   Genes: c1759

Genes: c2209, c3109, c2869, c1360, c1365, c1187, c1090, c1759

Subsystem: stearate biosynthesis II (bacteria and plants)